Path2Models BMID000000142376: Cysteine and methionine metabolism
Organism: Staphylococcus aureus (strain ECT-R 2)
20 reactions and 19 genes.
The model assigns no subsystems; reactions are grouped by the KEGG pathway of their KEGG reaction, so a group may be only a fragment of its pathway. Arrows are two-way because the pipeline did not curate directions.

1. ATP:L-aspartate 4-phosphotransferase, EC 2.7.2.4
   ATP + L-aspartate(1-) <-> 4-phosphonato-L-aspartic acid(2-) + ADP  (intracellular)
   Genes: ECTR2_1186 or ECTR2_1250

2. L-Aspartate-4-semialdehyde:NADP+ oxidoreductase (phosphorylating), EC 1.2.1.11
   H(+) + 4-phosphonato-L-aspartic acid(2-) + NADPH <-> L-aspartate 4-semialdehyde + NADP(+) + phosphate  (intracellular)
   Genes: ECTR2_1251

3. L-Homoserine:NAD+ oxidoreductase, EC 1.1.1.3
   H(+) + NADH(2-) + L-aspartate 4-semialdehyde <-> L-homoserine zwitterion + NAD(+)  (intracellular)
   Genes: ECTR2_1187

4. L-homoserine:NADP+ oxidoreductase, EC 1.1.1.3
   H(+) + L-aspartate 4-semialdehyde + NADPH <-> L-homoserine zwitterion + NADP(+)  (intracellular)
   Genes: ECTR2_1187

5. Acetyl-CoA:L-homoserine O-acetyltransferase, EC 2.3.1.31
   CoA + O-acetyl-L-homoserine zwitterion <-> acetyl-CoA(4-) + L-homoserine zwitterion  (intracellular)
   Genes: ECTR2_12

6. acetyl-CoA:L-serine O-acetyltransferase, EC 2.3.1.30
   CoA + O-acetyl-L-serine zwitterion <-> acetyl-CoA(4-) + L-serine  (intracellular)
   Genes: ECTR2_482

7. L-Serine hydro-lyase, EC 4.3.1.17
   2-aminoacrylic acid + H2O <-> L-serine  (intracellular)
   Genes: ECTR2_2382 or ECTR2_2383

8. 3-Mercaptolactate:NAD+ oxidoreductase, EC 1.1.1.27
   H(+) + NADH(2-) + 3-mercaptopyruvate <-> NAD(+) + 3-Mercaptolactate  (intracellular)
   Genes: ECTR2_201 or ECTR2_2456

9. Methylthioadenosine methylthioribohydrolase, EC 3.2.2.16, 3.2.2.9
   adenine + 5-S-methyl-5-thio-alpha-D-ribofuranose <-> 5'-S-methyl-5'-thioadenosine + H2O  (intracellular)
   Genes: ECTR2_1448

10. L-cystathionine L-homocysteine-lyase (deaminating; pyruvate-forming), EC 4.4.1.8
   H2O + L-cystathionine dizwitterion <-> homocysteine zwitterion + NH4(+) + pyruvate  (intracellular)
   Genes: ECTR2_319

11. 5-Methyltetrahydropteroyltri-L-glutamate:L-homocysteine S-methyltransferase, EC 2.1.1.14
   homocysteine zwitterion + 5-methyltetrahydropteroyltri-L-glutamate(4-) <-> tetrahydropteroyltri-L-glutamate(4-) + L-methionine zwitterion  (intracellular)
   Genes: ECTR2_317 or ECTR2_318

12. ATP:L-methionine S-adenosyltransferase, EC 2.5.1.6
   H2O + ATP + L-methionine zwitterion <-> diphosphate(3-) + S-adenosyl-L-methionine + phosphate  (intracellular)
   Genes: ECTR2_1625

13. S-Adenosyl-L-methionine:L-homocysteine S-methyltransferase, EC 2.1.1.-, 2.1.1.10
   H(+) + S-adenosyl-L-homocysteine + L-methionine zwitterion <-> homocysteine zwitterion + S-adenosyl-L-methionine  (intracellular)
   Genes: ECTR2_318 or ECTR2_317

14. S-(5-deoxy-D-ribos-5-yl)-L-homocysteine homocysteine-lyase [(4S)-4,5-dihydroxypentan-2,3-dione-forming], EC 4.4.1.21
   homocysteine zwitterion + (S)-4,5-dihydroxypentane-2,3-dione <-> S-(5-deoxy-D-ribos-5-yl)-L-homocysteine zwitterion  (intracellular)
   Genes: ECTR2_1990

15. S-Adenosyl-L-homocysteine homocysteinylribohydrolase, EC 3.2.2.9
   adenine + S-(5-deoxy-D-ribos-5-yl)-L-homocysteine zwitterion <-> S-adenosyl-L-homocysteine + H2O  (intracellular)
   Genes: ECTR2_1448

16. 5-Methyltetrahydrofolate:L-homocysteine S-methyltransferase, EC 2.1.1.13, 2.1.1.14
   L-methionine zwitterion + (6S)-5,6,7,8-tetrahydrofolate <-> homocysteine zwitterion + 5-methyltetrahydrofolate(2-)  (intracellular)
   Genes: ECTR2_317 or ECTR2_318

17. Trimethylaminoacetate:L-homosysteine S-methyltransferase, EC 2.1.1.5
   homocysteine zwitterion + betaine <-> N,N-dimethylglycine zwitterion + L-methionine zwitterion  (intracellular)
   Genes: ECTR2_317 or ECTR2_318

18. L-Cystine L-Cysteine-lyase (deaminating), EC 4.4.1.1, 4.4.1.8
   H2O + L-cystine zwitterion <-> NH4(+) + pyruvate + 3-disulfanyl-L-alanine zwitterion  (intracellular)
   Genes: ECTR2_319

19. L-Cysteine hydrogen-sulfide-lyase (deaminating; pyruvate-forming), EC 4.1.99.1, 4.4.1.1, 4.4.1.8
   H2O + L-cysteine zwitterion <-> H(+) + NH4(+) + pyruvate + hydrogen sulfide  (intracellular)
   Genes: ECTR2_319

20. O3-acetyl-L-serine:hydrogen-sulfide 2-amino-2-carboxyethyltransferase, EC 2.5.1.47, 2.5.1.49, 2.5.1.65, 4.2.99.8
   acetate + L-cysteine zwitterion <-> O-acetyl-L-serine zwitterion + hydrogen sulfide  (intracellular)
   Genes: ECTR2_393 or ECTR2_453 or ECTR2_72

Genes: ECTR2_1186, ECTR2_1250, ECTR2_1251, ECTR2_1187, ECTR2_1448, ECTR2_319, ECTR2_317, ECTR2_318, ECTR2_1625, ECTR2_1990, ECTR2_393, ECTR2_453, ECTR2_72, ECTR2_482, ECTR2_2382, ECTR2_2383, ECTR2_201, ECTR2_2456, ECTR2_12